Histidine metabolism in Corynebacterium urealyticum DSM 7111
Subsystem of Path2Models BMID000000142317, a genome-scale metabolic model of Corynebacterium urealyticum DSM 7111. It holds 10 reactions and 11 genes.
The model assigns no subsystems; reactions are grouped by the KEGG pathway of their KEGG reaction, so a group may be only a fragment of its pathway. Arrows are two-way because the pipeline did not curate directions.

1. 1-(5-phospho-D-ribosyl)-ATP:diphosphate phospho-alpha-D-ribosyl-transferase (MNXR55088_i), EC 2.4.2.17
   ATP + 5-phosphoribosyl diphosphate <=> diphosphate(3-) + 1-(5-phospho-D-ribosyl)-ATP  (intracellular)
   Genes: CU7111_1017
   KEGG R01071

2. Phosphoribosyl-ATP pyrophosphohydrolase (MNXR4426_i), EC 3.6.1.31
   H(+) + diphosphate(3-) + 1-(5-phosphoribosyl)-5'-AMP <=> 1-(5-phospho-D-ribosyl)-ATP + H2O  (intracellular)
   Genes: CU7111_1016
   KEGG R04035

3. 5-Amino-2-oxopentanoate:2-oxoglutarate aminotransferase (MNXR31722_i), EC 2.6.1.9
   3-(imidazol-4-yl)-2-oxopropyl phosphate(2-) + L-glutamate <=> L-histidinol phosphate(1-) + 2-oxoglutarate  (intracellular)
   Genes: CU7111_1157 or CU7111_1860
   KEGG R03243

4. L-Histidinol-phosphate phosphohydrolase (MNXR2969_i), EC 3.1.3.15
   L-histidinol(1+) + phosphate <=> L-histidinol phosphate(1-) + H2O  (intracellular)
   Genes: CU7111_1458
   KEGG R03013

5. D-erythro-1-(Imidazol-4-yl)glycerol 3-phosphate hydro-lyase (MNXR3090_i), EC 4.2.1.19
   3-(imidazol-4-yl)-2-oxopropyl phosphate(2-) + H2O <=> D-erythro-1-(imidazol-4-yl)glycerol 3-phosphate(2-)  (intracellular)
   Genes: CU7111_1156
   KEGG R03457

6. R04558 (MNXR31741_i), EC 2.4.2.-, 4.1.3.-
   H(+) + D-erythro-1-(imidazol-4-yl)glycerol 3-phosphate(2-) + 5-amino-1-(5-phospho-D-ribosyl)imidazole-4-carboxamide(2-) + L-glutamate <=> 5-[(5-phospho-1-deoxy-D-ribulos-1-ylimino)methylamino]-1-(5-phospho-D-ribosyl)imidazole-4-carboxamide + L-glutamine zwitterion  (intracellular)
   Genes: CU7111_1151 or CU7111_1154
   KEGG R04558

7. N-(5'-Phospho-D-ribosylformimino)-5-amino-1- (5''-phospho-D-ribosyl)-4-imidazolecarboxamide ketol-isomerase (MNXR4439_i), EC 5.3.1.16
   1-(5-phospho-D-ribosyl)-5-[(5-phospho-D-ribosylamino)methylideneamino]imidazole-4-carboxamide(4-) <=> 5-[(5-phospho-1-deoxy-D-ribulos-1-ylimino)methylamino]-1-(5-phospho-D-ribosyl)imidazole-4-carboxamide  (intracellular)
   Genes: CU7111_1153
   KEGG R04640

8. 1-(5-phospho-D-ribosyl)-AMP 1,6-hydrolase (MNXR4424_i), EC 3.5.4.19
   1-(5-phospho-D-ribosyl)-5-[(5-phospho-D-ribosylamino)methylideneamino]imidazole-4-carboxamide(4-) <=> 1-(5-phosphoribosyl)-5'-AMP + H2O  (intracellular)
   Genes: CU7111_1150
   KEGG R04037

9. L-histidinal:NAD+ oxidoreductase (MNXR59227_i), EC 1.1.1.23
   H2O + L-histidinal + NAD(+) <=> 2 H(+) + NADH(2-) + L-histidine zwitterion  (intracellular)
   Genes: CU7111_1158
   KEGG R01163

10. L-Histidinol:NAD+ oxidoreductase (MNXR58251_i), EC 1.1.1.23
   H(+) + NADH(2-) + L-histidinal <=> L-histidinol(1+) + NAD(+)  (intracellular)
   Genes: CU7111_1158
   KEGG R03012

Genes: CU7111_1017, CU7111_1158, CU7111_1458, CU7111_1157, CU7111_1860, CU7111_1156, CU7111_1153, CU7111_1150, CU7111_1016, CU7111_1151, CU7111_1154